One subsystem of Path2Models BMID000000140223, a genome-scale metabolic model of Haemophilus somnus (strain 129Pt): 16 reactions and 22 genes.
The model assigns no subsystems; reactions are grouped by the KEGG pathway of their KEGG reaction, so a group may be only a fragment of its pathway. Arrows are two-way because the pipeline did not curate directions.

1. D-Ribulose-5-phosphate 3-epimerase, EC 5.1.3.1
   D-xylulose 5-phosphate(2-) ⇌ D-ribulose 5-phosphate(2-)  (intracellular)
   Genes: HS_0057 or HS_0175 or MetaCyc_GJ7V_60_MONOMER or MetaCyc_GJ7V_181_MONOMER

2. 3-dehydro-L-gulonate-6-phosphate carboxy-lyase, EC 4.1.1.85
   H(+) + 3-dehydro-L-gulonate 6-phosphate ⇌ L-xylulose 5-phosphate(2-) + CO(2)  (intracellular)
   Genes: HS_0771 or MetaCyc_GJ7V_803_MONOMER

3. L-ribulose-5-phosphate 3-epimerase, EC 5.-.-.-, 5.1.3.1, 5.1.3.22
   L-xylulose 5-phosphate(2-) ⇌ L-ribulose 5-phosphate(2-)  (intracellular)
   Genes: HS_0772 or MetaCyc_GJ7V_804_MONOMER

4. L-ribulose-5-phosphate 4-epimerase, EC 5.1.3.4
   D-xylulose 5-phosphate(2-) ⇌ L-ribulose 5-phosphate(2-)  (intracellular)
   Genes: HS_0773 or MetaCyc_GJ7V_805_MONOMER

5. ATP:L-xylulose 5-phosphotransferase, EC 2.7.1.53
   H(+) + L-xylulose 5-phosphate(2-) + ADP ⇌ ATP + L-Xylulose  (intracellular)
   Genes: HS_0770

6. ATP:3-dehydro-L-gulonate 6-phosphotransferase, EC 2.7.1.53
   H(+) + 3-dehydro-L-gulonate 6-phosphate + ADP ⇌ ATP + 3-dehydro-L-gulonate  (intracellular)
   Genes: HS_0770 or MetaCyc_GJ7V_802_MONOMER

7. 3-Dehydro-L-gulonate:NAD+ 2-oxidoreductase, EC 1.1.1.130
   H(+) + NADH(2-) + 2,3-diketogulonate ⇌ 3-dehydro-L-gulonate + NAD(+)  (intracellular)
   Genes: HS_0759 or MetaCyc_GJ7V_791_MONOMER

8. 3-Dehydro-L-gulonate:NADP+ 2-oxidoreductase, EC 1.1.1.130
   H(+) + NADPH + 2,3-diketogulonate ⇌ NADP(+) + 3-dehydro-L-gulonate  (intracellular)
   Genes: HS_0759 or MetaCyc_GJ7V_791_MONOMER

9. beta-D-glucuronoside glucuronosohydrolase, EC 3.2.1.31
   acceptor beta-D-glucuronoside + H2O ⇌ D-glucopyranuronate + a primary alcohol  (intracellular)
   Genes: HS_1330

10. D-glucuronate aldose-ketose-isomerase, EC 5.3.1.12
   D-glucopyranuronate ⇌ D-fructuronate  (intracellular)
   Genes: HS_1602

11. ATP:D-xylulose 5-phosphotransferase, EC 2.7.1.17
   H(+) + D-xylulose 5-phosphate(2-) + ADP ⇌ ATP + D-Xylulose  (intracellular)
   Genes: HS_0588

12. D-xylose aldose-ketose-isomerase, EC 5.3.1.5
   D-xylose ⇌ D-Xylulose  (intracellular)
   Genes: HS_0587

13. UTP:alpha-D-glucose-1-phosphate uridylyltransferase, EC 2.7.7.9
   H(+) + diphosphate(3-) + UDP-D-glucose(2-) ⇌ H(+) + UTP (3-) + alpha-D-glucose 1-phosphate(2-)  (intracellular)
   Genes: HS_1117 or MetaCyc_GJ7V_1159_MONOMER

14. D-mannonate hydro-lyase, EC 4.2.1.8
   H2O + 2-dehydro-3-deoxy-D-gluconate ⇌ D-mannonate  (intracellular)
   Genes: HS_1596 or MetaCyc_GJ7V_1677_MONOMER

15. D-Galacturonate aldose-ketose-isomerase, EC 5.3.1.12
   D-Tagaturonate ⇌ alpha-D-galacturonate  (intracellular)
   Genes: HS_1602

16. D-altronate hydro-lyase (2-dehydro-3-deoxy-D-gluconate-forming), EC 4.2.1.7
   H2O + 2-dehydro-3-deoxy-D-gluconate ⇌ D-altronate  (intracellular)

Subsystem: Pentose and glucuronate interconversions